Cardiolipin Biosynthesis CL(16:1(9Z)/20:3(11Z,14Z,17Z)/16:0/22:5(7Z,10Z,13Z,16Z,19Z)) (SMP0210802)

Organism: Homo sapiens
Category: Metabolite Pathway / Metabolic

Description:
Cardiolipin (CL) is an important component of the inner mitochondrial membrane where it constitutes about 20% of the total lipid composition. It is essential for the optimal function of numerous enzymes that are involved in mitochondrial energy metabolism (Wikipedia). Cardiolipin biosynthesis occurs mainly in the mitochondria, but there also exists an alternative synthesis route for CDP-diacylglycerol that takes place in the endoplasmic reticulum. This second route may supplement this pathway. All membrane-localized enzymes are coloured dark green in the image. First, dihydroxyacetone phosphate (or glycerone phosphate) from glycolysis is used by the cytosolic enzyme glycerol-3-phosphate dehydrogenase [NAD(+)] to synthesize sn-glycerol 3-phosphate. Second, the mitochondrial outer membrane enzyme glycerol-3-phosphate acyltransferase esterifies an acyl-group to the sn-1 position of sn-glycerol 3-phosphate to form 1-acyl-sn-glycerol 3-phosphate (lysophosphatidic acid or LPA). Third, the enzyme 1-acyl-sn-glycerol-3-phosphate acyltransferase converts LPA into phosphatidic acid (PA or 1,2-diacyl-sn-glycerol 3-phosphate) by esterifying an acyl-group to the sn-2 position of the glycerol backbone. PA is then transferred to the inner mitochondrial membrane to continue cardiolipin synthesis. Fourth, magnesium-dependent phosphatidate cytidylyltransferase catalyzes the conversion of PA into CDP-diacylglycerol. Fifth, CDP-diacylglycerol--glycerol-3-phosphate 3-phosphatidyltransferase synthesizes phosphatidylglycerophosphate (PGP). Sixth, phosphatidylglycerophosphatase and protein-tyrosine phosphatase dephosphorylates PGP to form phosphatidylglycerol (PG). Last, cardiolipin synthase catalyzes the synthesis of cardiolipin by transferring a phosphatidyl group from a second CDP-diacylglycerol to PG. It requires a divalent metal cation cofactor.

Reactions among these elements:
1. Dihydroxyacetone phosphate + NADH => Glycerol 3-phosphate + NAD; enzyme: Glycerol-3-phosphate dehydrogenase [NAD(+)], cytoplasmic (GPD1)

Proteins:
Glycerol-3-phosphate dehydrogenase [NAD(+)], cytoplasmic (GPD1, P21695); 1-Acyl-sn-glycerol-3-phosphate acyltransferase epsilon (AGPAT5, Q9NUQ2); Phosphatidate cytidylyltransferase 2 (CDS2, O95674); CDP-diacylglycerol--glycerol-3-phosphate 3-phosphatidyltransferase, mitochondrial (PGS1, Q32NB8); Phosphatidylglycerophosphatase and protein-tyrosine phosphatase 1 (PTPMT1, Q8WUK0); Cardiolipin synthase (CRLS1, Q9UJA2); Glycerol-3-phosphate acyltransferase

Genes in the diagram:
GPAM

Metabolites:
CDP-DG(16:0/22:5(7Z,10Z,13Z,16Z,19Z)); Coenzyme A; Cytidine monophosphate; Cytidine triphosphate; Dihydroxyacetone phosphate; Eicosatrienoyl-CoA; Glycerol 3-phosphate; Hydrogen Ion; LysoPA(16:1(9Z)/0:0); NAD; NADH; PG(16:0/16:0); Phosphate; Pyrophosphate; Water

References:
PMID 16678169, PMID 21173190, PMID 22409430, PMID 16460752, PMID 24549054, PMID 7772607, PMID 14702039, PMID 17974005